iCEM (opencobra/cobratoolbox): genome-scale metabolic model of Homo sapiens
File iCEM.mat in the GitHub repository opencobra/cobratoolbox.

The model has 1938 reactions, 1325 metabolites and 1408 genes. Metabolites by compartment: cytosol 523, mitochondrion 207, extracellular space 132, Golgi apparatus 120, endoplasmic reticulum 117, lysosome 110, nucleus 64, peroxisome 52.

Subsystems (reactions, genes):
- Transport, Extracellular: 289, 182
- Transport, Mitochondrial: 149, 26
- Nucleotides: 134, 95
- N-Glycan Biosynthesis: 79, 32
- Keratan sulfate degradation: 74, 10
- Exchange/Demand reaction: 65, 0
- Keratan sulfate biosynthesis: 59, 21
- Inositol Phosphate Metabolism: 51, 55
- Transport, Nuclear: 43, 0
- Transport, Lysosomal: 40, 23
- Glycerophospholipid Metabolism: 39, 63
- Transport, Endoplasmic Reticular: 39, 2
- Carnitine shuttle: 39, 5
- Folate Metabolism: 39, 12
- Transport, Peroxisomal: 37, 0
- Glycosylphosphatidylinositol (GPI)-anchor biosynthesis: 36, 23
- Cholesterol Metabolism: 32, 24
- Valine, Leucine, and Isoleucine Metabolism: 27, 27
- Pyruvate Metabolism: 27, 33
- Glycolysis/Gluconeogenesis: 26, 67
- R Group Synthesis: 26, 0
- Transport, Golgi Apparatus: 26, 7
- Glycine, Serine, and Threonine Metabolism: 23, 19
- Sphingolipid Metabolism: 23, 19
- Arginine and Proline Metabolism: 22, 10
- Tyrosine metabolism: 21, 17
- Aminosugar Metabolism: 18, 15
- Steroid Metabolism: 18, 13
- Vitamin A Metabolism: 18, 11
- Reactions with no subsystem: 17, 0
- Fatty acid elongation: 17, 4
- NAD Metabolism: 17, 13
- Tryptophan metabolism: 16, 15
- Citric Acid Cycle: 16, 26
- Pentose Phosphate Pathway: 15, 15
- O-Glycan Biosynthesis: 14, 23
- Urea cycle/amino group metabolism: 14, 13
- Exchange and demand reactions: 14, 0
- Fructose and Mannose Metabolism: 14, 27
- Pyrimidine Catabolism: 13, 13
- Lysine Metabolism: 12, 8
- Glutamate metabolism: 12, 15
- Fatty Acid Metabolism: 12, 8
- Fatty acid oxidation: 12, 5
- Biotin Metabolism: 11, 2
- IMP Biosynthesis: 10, 6
- Alanine and Aspartate Metabolism: 10, 10
- Triacylglycerol Synthesis: 9, 22
- Miscellaneous: 9, 26
- Glutathione Metabolism: 9, 14
- Pentose and Glucuronate Interconversions: 9, 2
- N-Glycan Degradation: 8, 10
- Pyrimidine Biosynthesis: 8, 6
- Glyoxylate and Dicarboxylate Metabolism: 8, 16
- Starch and Sucrose Metabolism: 8, 13
- Vitamin B6 Metabolism: 8, 4
- Purine Catabolism: 7, 4
- Fatty acid activation: 7, 7
- Galactose metabolism: 7, 9
- beta-Alanine metabolism: 6, 10
- Cysteine Metabolism: 6, 3
- Ascorbate and Aldarate Metabolism: 6, 2
- Oxidative Phosphorylation: 6, 47
- ROS Detoxification: 6, 4
- Hyaluronan Metabolism: 5, 6
- Thiamine Metabolism: 5, 2
- Riboflavin Metabolism: 4, 4
- Fatty acid oxidation, peroxisome: 4, 4
- Histidine Metabolism: 4, 3
- C5-Branched dibasic acid metabolism: 4, 3
- Propanoate Metabolism: 3, 2
- Salvage Pathway: 3, 2
- Methionine Metabolism: 3, 6
- D-alanine metabolism: 3, 3
- Tetrahydrobiopterin: 3, 2
- Taurine and hypotaurine metabolism: 1, 1
- CoA Catabolism: 1, 0
- Tyr, Phe, Trp Biosynthesis: 1, 1
- CoA Biosynthesis: 1, 1
- Demand: 1, 0

Biomass reaction biomass_reaction2: 20.6508 H2O [cytosol] + 20.7045 ATP(4-) [cytosol] + 0.385872 L-glutamate(1-) [cytosol] + 0.352607 L-aspartate(1-) [cytosol] + 0.0361171 GTP [cytosol] + 0.279425 L-asparagine [cytosol] + 0.505626 L-alanine [cytosol] + 0.0465708 L-cysteine [cytosol] + 0.325996 L-glutamine [cytosol] + 0.538891 Glycine [cytosol] + 0.392525 L-serine [cytosol] + 0.31269 L-threonine [cytosol] + 0.592114 L-lysinium(1+) [cytosol] + 0.35926 L-argininium(1+) [cytosol] + 0.412484 L-proline [cytosol] + 0.153018 L-methionine [cytosol] + 0.0233152 1-phosphatidyl-1D-myo-inositol(1-) [cytosol] + 0.0390356 CTP [cytosol] + 0.154463 Phosphatidylcholine [cytosol] + 0.0553736 phosphatidylethanolamine [cytosol] + 0.0204008 cholesterol [cytosol] + 0.0029144 phosphatidylglycerol(1-) [cytosol] + 0.0116576 cardiolipin [cytosol] + 0.053446 UTP [cytosol] + 0.00989831 dGTP [nucleus] + 0.00944217 dCTP [nucleus] + 0.0131825 dATP [nucleus] + 0.0130913 dTTP [nucleus] + 0.275194 D-Glucose 6-phosphate [cytosol] + 0.126406 L-histidine [cytosol] + 0.159671 L-tyrosine [cytosol] + 0.286078 L-isoleucine [cytosol] + 0.545544 L-leucine [cytosol] + 0.0133059 L-tryptophan [cytosol] + 0.259466 L-phenylalanine [cytosol] + 0.0058288 phosphatidylserine [cytosol] + 0.0174864 sphingomyelin betaine [cytosol] + 0.352607 L-valine [cytosol] => 20.6508 proton [cytosol] + 20.6508 ADP [cytosol] + 20.6508 hydrogenphosphate [cytosol]